Carnobacterium_maltaromaticum_S42_bc37_testmultiplegenomes (TheMEMOLab/SalmonMicrobialGenomeAtlas_SMGA): Pyrimidine metabolism
Organism: Carnobacterium maltaromaticum
63 reactions and 55 genes.
The model file names no subsystems; reactions are grouped by the subsystem or pathway that their identifiers have in BiGG, VMH, KEGG or MetaCyc, so a group may be only a fragment of its pathway.

1. ATP UDP phosphotransferase (R_rxn00117), EC 2.7.4.6
   ATP + UDP → ADP + UTP  (cytosol)
   Genes: unknown gene

2. UTP cytidine 5 phosphotransferase (R_rxn00368), EC 2.7.1.48
   UTP + Cytidine → H+ + UDP + CMP  (cytosol)
   Genes: Carnobacterium_maltaromaticum_S42_bc37__testmultiplegenomes.RAST.CDS.1571

3. UTP ammonia ligase ADP forming (R_rxn00410), EC 6.3.4.2
   ATP + Ammonium + UTP → ADP + Phosphate + 2 H+ + CTP  (cytosol)
   Genes: Carnobacterium_maltaromaticum_S42_bc37__testmultiplegenomes.RAST.CDS.3234 or Carnobacterium_maltaromaticum_S42_bc37__testmultiplegenomes.RAST.CDS.3233

4. CTP diphosphohydrolase diphosphate forming (R_rxn00367), EC 3.6.1.-, 3.6.1.65, 3.6.1.8
   H2O + CTP → 2 H+ + Diphosphate + CMP  (cytosol)
   Genes: Carnobacterium_maltaromaticum_S42_bc37__testmultiplegenomes.RAST.CDS.582

5. 2 Deoxyuridine 5 triphosphate oxydized thioredoxin 2 oxidoreductase (R_rxn05235), EC 1.17.4.2
   CTP + Reduced thioredoxin → H2O + DCTP + Oxidized thioredoxin  (cytosol)
   Genes: Carnobacterium_maltaromaticum_S42_bc37__testmultiplegenomes.RAST.CDS.1365

6. dCTP uridine 5 phosphotransferase (R_rxn01674), EC 2.7.1.48
   Uridine + DCTP ⇌ H+ + UMP + DCDP  (cytosol)
   Genes: Carnobacterium_maltaromaticum_S42_bc37__testmultiplegenomes.RAST.CDS.1571

7. ATP dCMP phosphotransferase (R_rxn01219), EC 2.7.4.14, 2.7.4.25
   ATP + H+ + DCMP ⇌ ADP + DCDP  (cytosol)
   Genes: Carnobacterium_maltaromaticum_S42_bc37__testmultiplegenomes.RAST.CDS.1811

8. dCTP cytidine 5 phosphotransferase (R_rxn01705), EC 2.7.1.48
   Cytidine + DCTP ⇌ H+ + CMP + DCDP  (cytosol)
   Genes: Carnobacterium_maltaromaticum_S42_bc37__testmultiplegenomes.RAST.CDS.1571

9. ATP UMP phosphotransferase (R_rxn00119), EC 2.7.4.14, 2.7.4.22, 2.7.4.4
   ATP + H+ + UMP ⇌ ADP + UDP  (cytosol)
   Genes: Carnobacterium_maltaromaticum_S42_bc37__testmultiplegenomes.RAST.CDS.2248

10. Uridine 5 monophosphate phosphohydrolase (R_rxn00708), EC 3.1.3.5
   H2O + UMP → Phosphate + Uridine  (cytosol)
   Genes: Carnobacterium_maltaromaticum_S42_bc37__testmultiplegenomes.RAST.CDS.221 or Carnobacterium_maltaromaticum_S42_bc37__testmultiplegenomes.RAST.CDS.223 or Carnobacterium_maltaromaticum_S42_bc37__testmultiplegenomes.RAST.CDS.222 or Carnobacterium_maltaromaticum_S42_bc37__testmultiplegenomes.RAST.CDS.4083

11. ATP uridine 5 phosphotransferase (R_rxn00709), EC 2.7.1.48
   ATP + Uridine → ADP + H+ + UMP  (cytosol)
   Genes: Carnobacterium_maltaromaticum_S42_bc37__testmultiplegenomes.RAST.CDS.1571

12. ITP uridine 5 phosphotransferase (R_rxn00715), EC 2.7.1.48
   ITP + Uridine ⇌ H+ + UMP + IDP  (cytosol)
   Genes: Carnobacterium_maltaromaticum_S42_bc37__testmultiplegenomes.RAST.CDS.1571

13. ITP cytidine 5 phosphotransferase (R_rxn00707), EC 2.7.1.48
   Cytidine + ITP ⇌ H+ + CMP + IDP  (cytosol)
   Genes: Carnobacterium_maltaromaticum_S42_bc37__testmultiplegenomes.RAST.CDS.1571

14. dATP uridine 5 phosphotransferase (R_rxn01129), EC 2.7.1.48
   Uridine + DATP ⇌ H+ + UMP + DADP  (cytosol)
   Genes: Carnobacterium_maltaromaticum_S42_bc37__testmultiplegenomes.RAST.CDS.1571

15. dATP cytidine 5 phosphotransferase (R_rxn01128), EC 2.7.1.48
   Cytidine + DATP ⇌ H+ + CMP + DADP  (cytosol)
   Genes: Carnobacterium_maltaromaticum_S42_bc37__testmultiplegenomes.RAST.CDS.1571

16. dGTP uridine 5 phosphotransferase (R_rxn01370), EC 2.7.1.48
   Uridine + DGTP ⇌ H+ + UMP + DGDP  (cytosol)
   Genes: Carnobacterium_maltaromaticum_S42_bc37__testmultiplegenomes.RAST.CDS.1571

17. dGTP cytidine 5 phosphotransferase (R_rxn01510), EC 2.7.1.48
   Cytidine + DGTP ⇌ H+ + CMP + DGDP  (cytosol)
   Genes: Carnobacterium_maltaromaticum_S42_bc37__testmultiplegenomes.RAST.CDS.1571

18. dUTP uridine 5 phosphotransferase (R_rxn01679), EC 2.7.1.48
   Uridine + DUTP ⇌ H+ + UMP + DUDP  (cytosol)
   Genes: Carnobacterium_maltaromaticum_S42_bc37__testmultiplegenomes.RAST.CDS.1571

19. ATP dUMP phosphotransferase (R_rxn01517), EC 2.7.4.4, 2.7.4.9
   ATP + H+ + DUMP ⇌ ADP + DUDP  (cytosol)
   Genes: Carnobacterium_maltaromaticum_S42_bc37__testmultiplegenomes.RAST.CDS.3848 or Carnobacterium_maltaromaticum_S42_bc37__testmultiplegenomes.RAST.CDS.3850 or Carnobacterium_maltaromaticum_S42_bc37__testmultiplegenomes.RAST.CDS.3849

20. dUTP cytidine 5 phosphotransferase (R_rxn01706), EC 2.7.1.48
   Cytidine + DUTP ⇌ H+ + CMP + DUDP  (cytosol)
   Genes: Carnobacterium_maltaromaticum_S42_bc37__testmultiplegenomes.RAST.CDS.1571

21. UTP uridine 5 phosphotransferase (R_rxn00712), EC 2.7.1.48
   UTP + Uridine → H+ + UDP + UMP  (cytosol)
   Genes: Carnobacterium_maltaromaticum_S42_bc37__testmultiplegenomes.RAST.CDS.1571

22. GTP uridine 5 phosphotransferase (R_rxn00713), EC 2.7.1.48
   GTP + Uridine → H+ + UMP + GDP  (cytosol)
   Genes: Carnobacterium_maltaromaticum_S42_bc37__testmultiplegenomes.RAST.CDS.1571

23. Uridine ribohydrolase (R_rxn00797), EC 3.2.2.3, 3.2.2.8
   H2O + Uridine ⇌ Uracil + D-Ribose  (cytosol)
   Genes: Carnobacterium_maltaromaticum_S42_bc37__testmultiplegenomes.RAST.CDS.1526 or Carnobacterium_maltaromaticum_S42_bc37__testmultiplegenomes.RAST.CDS.1525

24. Cytidine ribohydrolase (R_rxn01541), EC 3.2.2.3, 3.2.2.8
   H2O + Cytidine ⇌ Cytosine + D-Ribose  (cytosol)
   Genes: Carnobacterium_maltaromaticum_S42_bc37__testmultiplegenomes.RAST.CDS.1525 or Carnobacterium_maltaromaticum_S42_bc37__testmultiplegenomes.RAST.CDS.1526

25. Cytosine aminohydrolase (R_rxn00717), EC 3.5.4.1
   H2O + H+ + Cytosine → Ammonium + Uracil  (cytosol)
   Genes: Carnobacterium_maltaromaticum_S42_bc37__testmultiplegenomes.RAST.CDS.1694 or Carnobacterium_maltaromaticum_S42_bc37__testmultiplegenomes.RAST.CDS.574 or Carnobacterium_maltaromaticum_S42_bc37__testmultiplegenomes.RAST.CDS.2220

26. UMP diphosphate phospho alpha D ribosyltransferase (R_rxn00711), EC 2.4.2.9
   5-Phospho-alpha-D-ribose 1-diphosphate + Uracil → H+ + Diphosphate + UMP  (cytosol)
   Genes: Carnobacterium_maltaromaticum_S42_bc37__testmultiplegenomes.RAST.CDS.947 and (Carnobacterium_maltaromaticum_S42_bc37__testmultiplegenomes.RAST.CDS.2009 or Carnobacterium_maltaromaticum_S42_bc37__testmultiplegenomes.RAST.CDS.2008)

27. Uridine phosphate alpha D ribosyltransferase (R_rxn01366), EC 2.4.2.2, 2.4.2.3
   Phosphate + Uridine ⇌ Uracil + Alpha-D-Ribose 1-phosphate  (cytosol)
   Genes: Carnobacterium_maltaromaticum_S42_bc37__testmultiplegenomes.RAST.CDS.3201

28. Cytidine orthophosphate alpha D ribosyltransferase (R_rxn01648), EC 2.4.2.2
   Phosphate + Cytidine ⇌ Cytosine + Alpha-D-Ribose 1-phosphate  (cytosol)
   Genes: Carnobacterium_maltaromaticum_S42_bc37__testmultiplegenomes.RAST.CDS.3201

29. deoxyuridine orthophosphate 2 deoxy D ribosyltransferase (R_rxn01799), EC 2.4.2.1, 2.4.2.23, 2.4.2.3
   Phosphate + Deoxyuridine ⇌ Uracil + 2-Deoxy-D-ribose 1-phosphate  (cytosol)
   Genes: (Carnobacterium_maltaromaticum_S42_bc37__testmultiplegenomes.RAST.CDS.3186 or Carnobacterium_maltaromaticum_S42_bc37__testmultiplegenomes.RAST.CDS.1883 or Carnobacterium_maltaromaticum_S42_bc37__testmultiplegenomes.RAST.CDS.1796) or Carnobacterium_maltaromaticum_S42_bc37__testmultiplegenomes.RAST.CDS.3201

30. thymidine phosphate deoxy alpha D ribosyltransferase (R_rxn01146), EC 2.4.2.2, 2.4.2.4
   Phosphate + Thymidine ⇌ Thymine + 2-Deoxy-D-ribose 1-phosphate  (cytosol)
   Genes: Carnobacterium_maltaromaticum_S42_bc37__testmultiplegenomes.RAST.CDS.3201

31. dTTP uridine 5 phosphotransferase (R_rxn01516), EC 2.7.1.48
   Uridine + DTTP → H+ + UMP + DTDP  (cytosol)
   Genes: Carnobacterium_maltaromaticum_S42_bc37__testmultiplegenomes.RAST.CDS.1571

32. ATP dTDP phosphotransferase (R_rxn01512), EC 2.7.4.6
   ATP + DTDP → ADP + DTTP  (cytosol)
   Genes: unknown gene

33. dTTP cytidine 5 phosphotransferase (R_rxn01515), EC 2.7.1.48
   Cytidine + DTTP → H+ + CMP + DTDP  (cytosol)
   Genes: Carnobacterium_maltaromaticum_S42_bc37__testmultiplegenomes.RAST.CDS.1571

34. ATP dTMP phosphotransferase (R_rxn01513), EC 2.7.4.12, 2.7.4.13, 2.7.4.9
   ATP + H+ + DTMP ⇌ ADP + DTDP  (cytosol)
   Genes: Carnobacterium_maltaromaticum_S42_bc37__testmultiplegenomes.RAST.CDS.3848 or Carnobacterium_maltaromaticum_S42_bc37__testmultiplegenomes.RAST.CDS.3849 or Carnobacterium_maltaromaticum_S42_bc37__testmultiplegenomes.RAST.CDS.3850

35. NADPH oxidized thioredoxin oxidoreductase (R_rxn05289), EC 1.6.4.5, 1.8.1.9
   H+ + Nicotinamide adenine dinucleotide phosphate - reduced + Oxidized thioredoxin ⇌ Nicotinamide adenine dinucleotide phosphate + Reduced thioredoxin  (cytosol)
   Genes: Carnobacterium_maltaromaticum_S42_bc37__testmultiplegenomes.RAST.CDS.1228 or Carnobacterium_maltaromaticum_S42_bc37__testmultiplegenomes.RAST.CDS.1229 or Carnobacterium_maltaromaticum_S42_bc37__testmultiplegenomes.RAST.CDS.3046 or Carnobacterium_maltaromaticum_S42_bc37__testmultiplegenomes.RAST.CDS.1989 or Carnobacterium_maltaromaticum_S42_bc37__testmultiplegenomes.RAST.CDS.1230 or Carnobacterium_maltaromaticum_S42_bc37__testmultiplegenomes.RAST.CDS.1231

36. 2 Deoxyuridine 5 triphosphate oxydized thioredoxin 2 oxidoreductase (R_rxn05236), EC 1.17.4.2
   UTP + Reduced thioredoxin → H2O + DUTP + Oxidized thioredoxin  (cytosol)
   Genes: Carnobacterium_maltaromaticum_S42_bc37__testmultiplegenomes.RAST.CDS.1365

37. dUTP nucleotidohydrolase (R_rxn01519), EC 3.6.1.19, 3.6.1.23
   H2O + DUTP → 2 H+ + Diphosphate + DUMP  (cytosol)
   Genes: Carnobacterium_maltaromaticum_S42_bc37__testmultiplegenomes.RAST.CDS.397

38. 5 10 Methylenetetrahydrofolate dUMP C methyltransferase (R_rxn01520), EC 2.1.1.45
   5,10-Methylenetetrahydrofolate + DUMP → 7,8-Dihydrofolate + DTMP  (cytosol)
   Genes: Carnobacterium_maltaromaticum_S42_bc37__testmultiplegenomes.RAST.CDS.1870

39. Thymidylate 5 phosphohydrolase (R_rxn01145), EC 3.1.3.35, 3.1.3.5
   H2O + DTMP → Phosphate + Thymidine  (cytosol)
   Genes: Carnobacterium_maltaromaticum_S42_bc37__testmultiplegenomes.RAST.CDS.222 or Carnobacterium_maltaromaticum_S42_bc37__testmultiplegenomes.RAST.CDS.4083 or Carnobacterium_maltaromaticum_S42_bc37__testmultiplegenomes.RAST.CDS.221 or Carnobacterium_maltaromaticum_S42_bc37__testmultiplegenomes.RAST.CDS.223

40. ATP thymidine 5 phosphotransferase (R_rxn01143), EC 2.7.1.21
   ATP + Thymidine → ADP + H+ + DTMP  (cytosol)
   Genes: Carnobacterium_maltaromaticum_S42_bc37__testmultiplegenomes.RAST.CDS.941

41. 2 Deoxyuridine 5 monophosphate phosphohydrolase (R_rxn01521), EC 3.1.3.5
   H2O + DUMP → Phosphate + Deoxyuridine  (cytosol)
   Genes: Carnobacterium_maltaromaticum_S42_bc37__testmultiplegenomes.RAST.CDS.222 or Carnobacterium_maltaromaticum_S42_bc37__testmultiplegenomes.RAST.CDS.4083 or Carnobacterium_maltaromaticum_S42_bc37__testmultiplegenomes.RAST.CDS.221 or Carnobacterium_maltaromaticum_S42_bc37__testmultiplegenomes.RAST.CDS.223

42. ATP deoxyuridine 5 phosphotransferase (R_rxn01518), EC 2.7.1.21
   ATP + Deoxyuridine → ADP + H+ + DUMP  (cytosol)
   Genes: Carnobacterium_maltaromaticum_S42_bc37__testmultiplegenomes.RAST.CDS.941

43. 2 Deoxyuridine 5 diphosphate oxidized thioredoxin 2 oxidoreductase (R_rxn06075), EC 1.17.4.1
   UDP + Reduced thioredoxin → H2O + DUDP + Oxidized thioredoxin  (cytosol)
   Genes: Carnobacterium_maltaromaticum_S42_bc37__testmultiplegenomes.RAST.CDS.3881 and Carnobacterium_maltaromaticum_S42_bc37__testmultiplegenomes.RAST.CDS.3880 and Carnobacterium_maltaromaticum_S42_bc37__testmultiplegenomes.RAST.CDS.3879

44. 2 Deoxycytidine diphosphate oxidized thioredoxin 2 oxidoreductase (R_rxn06076), EC 1.17.4.1
   CDP + Reduced thioredoxin → H2O + DCDP + Oxidized thioredoxin  (cytosol)
   Genes: Carnobacterium_maltaromaticum_S42_bc37__testmultiplegenomes.RAST.CDS.3881 and Carnobacterium_maltaromaticum_S42_bc37__testmultiplegenomes.RAST.CDS.3879 and Carnobacterium_maltaromaticum_S42_bc37__testmultiplegenomes.RAST.CDS.3880

45. UTP L glutamine amido ligase ADP forming (R_rxn00412), EC 6.3.4.2
   ATP + H2O + UTP + L-Glutamine → ADP + Phosphate + 2 H+ + L-Glutamate + CTP  (cytosol)
   Genes: Carnobacterium_maltaromaticum_S42_bc37__testmultiplegenomes.RAST.CDS.3234 or Carnobacterium_maltaromaticum_S42_bc37__testmultiplegenomes.RAST.CDS.3233

46. Uridine triphosphate pyrophosphohydrolase (R_rxn00463), EC 3.6.1.19, 3.6.1.8
   H2O + UTP → 2 H+ + Diphosphate + UMP  (cytosol)
   Genes: Carnobacterium_maltaromaticum_S42_bc37__testmultiplegenomes.RAST.CDS.582

47. Cytidine 5 monophosphate phosphohydrolase (R_rxn00363), EC 3.1.3.5, 3.1.3.91
   H2O + CMP → Phosphate + Cytidine  (cytosol)
   Genes: Carnobacterium_maltaromaticum_S42_bc37__testmultiplegenomes.RAST.CDS.221 or Carnobacterium_maltaromaticum_S42_bc37__testmultiplegenomes.RAST.CDS.223 or Carnobacterium_maltaromaticum_S42_bc37__testmultiplegenomes.RAST.CDS.222 or Carnobacterium_maltaromaticum_S42_bc37__testmultiplegenomes.RAST.CDS.4083

48. ATP cytidine 5 phosphotransferase (R_rxn00365), EC 2.7.1.-, 2.7.1.213, 2.7.1.48
   ATP + Cytidine → ADP + H+ + CMP  (cytosol)
   Genes: Carnobacterium_maltaromaticum_S42_bc37__testmultiplegenomes.RAST.CDS.1571

49. GTP cytidine 5 phosphotransferase (R_rxn00369), EC 2.7.1.-, 2.7.1.48
   GTP + Cytidine → H+ + GDP + CMP  (cytosol)
   Genes: Carnobacterium_maltaromaticum_S42_bc37__testmultiplegenomes.RAST.CDS.1571

50. Cytidine aminohydrolase (R_rxn01368), EC 3.5.4.5
   H2O + H+ + Cytidine → Ammonium + Uridine  (cytosol)
   Genes: Carnobacterium_maltaromaticum_S42_bc37__testmultiplegenomes.RAST.CDS.3196 or Carnobacterium_maltaromaticum_S42_bc37__testmultiplegenomes.RAST.CDS.2069

51. ATP CMP phosphotransferase (R_rxn00364), EC 2.7.4.14, 2.7.4.25
   ATP + H+ + CMP ⇌ ADP + CDP  (cytosol)
   Genes: Carnobacterium_maltaromaticum_S42_bc37__testmultiplegenomes.RAST.CDS.1811

52. hydrogen carbonate L glutamine amido ligase ADP forming carbamate phosphorylating (R_rxn00414), EC 6.3.5.5
   2 ATP + H2O + Bicarbonate + L-Glutamine → 2 ADP + Phosphate + 2 H+ + Carbamoyl phosphate + L-Glutamate  (cytosol)
   Genes: (Carnobacterium_maltaromaticum_S42_bc37__testmultiplegenomes.RAST.CDS.2003 or Carnobacterium_maltaromaticum_S42_bc37__testmultiplegenomes.RAST.CDS.2002) and Carnobacterium_maltaromaticum_S42_bc37__testmultiplegenomes.RAST.CDS.2004

53. carbamoyl phosphate L aspartate carbamoyltransferase (R_rxn01018), EC 2.1.3.2
   Carbamoyl phosphate + L-Aspartate → Phosphate + H+ + N-Carbamoyl-L-aspartate  (cytosol)
   Genes: Carnobacterium_maltaromaticum_S42_bc37__testmultiplegenomes.RAST.CDS.2006

54. S dihydroorotate amidohydrolase (R_rxn01465), EC 3.5.2.3
   H2O + dhor_S ⇌ H+ + N-Carbamoyl-L-aspartate  (cytosol)
   Genes: Carnobacterium_maltaromaticum_S42_bc37__testmultiplegenomes.RAST.CDS.2005

55. 5 Methylcytosine aminohydrolase (R_rxn01025), EC 3.5.4.1
   H2O + H+ + 5mtc → Ammonium + Thymine  (cytosol)
   Genes: Carnobacterium_maltaromaticum_S42_bc37__testmultiplegenomes.RAST.CDS.574 or Carnobacterium_maltaromaticum_S42_bc37__testmultiplegenomes.RAST.CDS.2220 or Carnobacterium_maltaromaticum_S42_bc37__testmultiplegenomes.RAST.CDS.1694

56. dCMP aminohydrolase (R_rxn01217), EC 3.5.4.12
   H2O + H+ + DCMP → Ammonium + DUMP  (cytosol)
   Genes: Carnobacterium_maltaromaticum_S42_bc37__testmultiplegenomes.RAST.CDS.1639

57. 2 Deoxycytidine 5 monophosphate phosphohydrolase (R_rxn01218), EC 3.1.3.-, 3.1.3.5
   H2O + DCMP → Phosphate + Deoxycytidine  (cytosol)
   Genes: (Carnobacterium_maltaromaticum_S42_bc37__testmultiplegenomes.RAST.CDS.4083 or Carnobacterium_maltaromaticum_S42_bc37__testmultiplegenomes.RAST.CDS.222 or Carnobacterium_maltaromaticum_S42_bc37__testmultiplegenomes.RAST.CDS.223 or Carnobacterium_maltaromaticum_S42_bc37__testmultiplegenomes.RAST.CDS.221) or (Carnobacterium_maltaromaticum_S42_bc37__testmultiplegenomes.RAST.CDS.3059 or Carnobacterium_maltaromaticum_S42_bc37__testmultiplegenomes.RAST.CDS.3060)

58. Deoxycytidine aminohydrolase (R_rxn01800), EC 3.5.4.14, 3.5.4.5
   H2O + H+ + Deoxycytidine → Ammonium + Deoxyuridine  (cytosol)
   Genes: Carnobacterium_maltaromaticum_S42_bc37__testmultiplegenomes.RAST.CDS.3196 or Carnobacterium_maltaromaticum_S42_bc37__testmultiplegenomes.RAST.CDS.2069

59. S dihydroorotate NAD plus oxidoreductase (R_rxn01361), EC 1.3.1.14, 1.3.3.2
   Nicotinamide adenine dinucleotide + dhor_S ⇌ H+ + Nicotinamide adenine dinucleotide - reduced + Orotate  (cytosol)
   Genes: Carnobacterium_maltaromaticum_S42_bc37__testmultiplegenomes.RAST.CDS.2001 or Carnobacterium_maltaromaticum_S42_bc37__testmultiplegenomes.RAST.CDS.2000

60. Orotidine 5 phosphate diphosphate phospho alpha D ribosyl transferase (R_rxn01362), EC 2.4.2.10
   5-Phospho-alpha-D-ribose 1-diphosphate + Orotate → H+ + Diphosphate + Orotidine 5'-phosphate  (cytosol)
   Genes: Carnobacterium_maltaromaticum_S42_bc37__testmultiplegenomes.RAST.CDS.1997

61. orotidine 5 phosphate carboxy lyase UMP forming (R_rxn00710), EC 4.1.1.23
   H+ + Orotidine 5'-phosphate → CO2 + UMP  (cytosol)
   Genes: Carnobacterium_maltaromaticum_S42_bc37__testmultiplegenomes.RAST.CDS.1998 or Carnobacterium_maltaromaticum_S42_bc37__testmultiplegenomes.RAST.CDS.1999

62. 2 3 Cyclic UMP 3 nucleotidohydrolase (R_rxn02522), EC 3.1.4.16
   H2O + 2',3'-Cyclic UMP → H+ + 3 UMP  (cytosol)
   Genes: Carnobacterium_maltaromaticum_S42_bc37__testmultiplegenomes.RAST.CDS.2621 or Carnobacterium_maltaromaticum_S42_bc37__testmultiplegenomes.RAST.CDS.646

63. 2 3 Cyclic CMP 3 nucleotidohydrolase (R_rxn02762), EC 3.1.4.16
   H2O + 2',3'-Cyclic CMP → H+ + 3 CMP  (cytosol)
   Genes: Carnobacterium_maltaromaticum_S42_bc37__testmultiplegenomes.RAST.CDS.646 or Carnobacterium_maltaromaticum_S42_bc37__testmultiplegenomes.RAST.CDS.2621

Genes: Carnobacterium_maltaromaticum_S42_bc37__testmultiplegenomes.RAST.CDS.2248, Carnobacterium_maltaromaticum_S42_bc37__testmultiplegenomes.RAST.CDS.221, Carnobacterium_maltaromaticum_S42_bc37__testmultiplegenomes.RAST.CDS.223, Carnobacterium_maltaromaticum_S42_bc37__testmultiplegenomes.RAST.CDS.222, Carnobacterium_maltaromaticum_S42_bc37__testmultiplegenomes.RAST.CDS.4083, Carnobacterium_maltaromaticum_S42_bc37__testmultiplegenomes.RAST.CDS.1811, Carnobacterium_maltaromaticum_S42_bc37__testmultiplegenomes.RAST.CDS.1571, Carnobacterium_maltaromaticum_S42_bc37__testmultiplegenomes.RAST.CDS.582, Carnobacterium_maltaromaticum_S42_bc37__testmultiplegenomes.RAST.CDS.3234, Carnobacterium_maltaromaticum_S42_bc37__testmultiplegenomes.RAST.CDS.3233, Carnobacterium_maltaromaticum_S42_bc37__testmultiplegenomes.RAST.CDS.2003, Carnobacterium_maltaromaticum_S42_bc37__testmultiplegenomes.RAST.CDS.2002, Carnobacterium_maltaromaticum_S42_bc37__testmultiplegenomes.RAST.CDS.2004, Carnobacterium_maltaromaticum_S42_bc37__testmultiplegenomes.RAST.CDS.1998, Carnobacterium_maltaromaticum_S42_bc37__testmultiplegenomes.RAST.CDS.1999, Carnobacterium_maltaromaticum_S42_bc37__testmultiplegenomes.RAST.CDS.947, Carnobacterium_maltaromaticum_S42_bc37__testmultiplegenomes.RAST.CDS.2009, Carnobacterium_maltaromaticum_S42_bc37__testmultiplegenomes.RAST.CDS.2008, Carnobacterium_maltaromaticum_S42_bc37__testmultiplegenomes.RAST.CDS.1694, Carnobacterium_maltaromaticum_S42_bc37__testmultiplegenomes.RAST.CDS.574, Carnobacterium_maltaromaticum_S42_bc37__testmultiplegenomes.RAST.CDS.2220, Carnobacterium_maltaromaticum_S42_bc37__testmultiplegenomes.RAST.CDS.1526, Carnobacterium_maltaromaticum_S42_bc37__testmultiplegenomes.RAST.CDS.1525, Carnobacterium_maltaromaticum_S42_bc37__testmultiplegenomes.RAST.CDS.2006, Carnobacterium_maltaromaticum_S42_bc37__testmultiplegenomes.RAST.CDS.941, Carnobacterium_maltaromaticum_S42_bc37__testmultiplegenomes.RAST.CDS.3201, Carnobacterium_maltaromaticum_S42_bc37__testmultiplegenomes.RAST.CDS.1639, Carnobacterium_maltaromaticum_S42_bc37__testmultiplegenomes.RAST.CDS.3059, Carnobacterium_maltaromaticum_S42_bc37__testmultiplegenomes.RAST.CDS.3060, Carnobacterium_maltaromaticum_S42_bc37__testmultiplegenomes.RAST.CDS.2001, Carnobacterium_maltaromaticum_S42_bc37__testmultiplegenomes.RAST.CDS.2000, Carnobacterium_maltaromaticum_S42_bc37__testmultiplegenomes.RAST.CDS.1997, Carnobacterium_maltaromaticum_S42_bc37__testmultiplegenomes.RAST.CDS.3196, Carnobacterium_maltaromaticum_S42_bc37__testmultiplegenomes.RAST.CDS.2069, Carnobacterium_maltaromaticum_S42_bc37__testmultiplegenomes.RAST.CDS.2005, Carnobacterium_maltaromaticum_S42_bc37__testmultiplegenomes.RAST.CDS.3848, Carnobacterium_maltaromaticum_S42_bc37__testmultiplegenomes.RAST.CDS.3849, Carnobacterium_maltaromaticum_S42_bc37__testmultiplegenomes.RAST.CDS.3850, Carnobacterium_maltaromaticum_S42_bc37__testmultiplegenomes.RAST.CDS.397, Carnobacterium_maltaromaticum_S42_bc37__testmultiplegenomes.RAST.CDS.1870, Carnobacterium_maltaromaticum_S42_bc37__testmultiplegenomes.RAST.CDS.3186, Carnobacterium_maltaromaticum_S42_bc37__testmultiplegenomes.RAST.CDS.1883, Carnobacterium_maltaromaticum_S42_bc37__testmultiplegenomes.RAST.CDS.1796, Carnobacterium_maltaromaticum_S42_bc37__testmultiplegenomes.RAST.CDS.2621, Carnobacterium_maltaromaticum_S42_bc37__testmultiplegenomes.RAST.CDS.646, Carnobacterium_maltaromaticum_S42_bc37__testmultiplegenomes.RAST.CDS.1365, Carnobacterium_maltaromaticum_S42_bc37__testmultiplegenomes.RAST.CDS.1228, Carnobacterium_maltaromaticum_S42_bc37__testmultiplegenomes.RAST.CDS.1229, Carnobacterium_maltaromaticum_S42_bc37__testmultiplegenomes.RAST.CDS.3046, Carnobacterium_maltaromaticum_S42_bc37__testmultiplegenomes.RAST.CDS.1989, Carnobacterium_maltaromaticum_S42_bc37__testmultiplegenomes.RAST.CDS.1230, Carnobacterium_maltaromaticum_S42_bc37__testmultiplegenomes.RAST.CDS.1231, Carnobacterium_maltaromaticum_S42_bc37__testmultiplegenomes.RAST.CDS.3881, Carnobacterium_maltaromaticum_S42_bc37__testmultiplegenomes.RAST.CDS.3880, Carnobacterium_maltaromaticum_S42_bc37__testmultiplegenomes.RAST.CDS.3879